AMINOSUGAR METABOLISM in an organism or community that the file does not name
Subsystem of reduced_model_CF_WT_P2_Bio143 (LewisLabUCSD/iCHO3K), a genome-scale metabolic model of an organism or community that the file does not name. It holds 24 reactions and 25 genes.

1. Transport reaction (r1375)
   chitobiose [extracellular space] => chitobiose [lysosome]

2. beta-N-acetylhexosaminidase (r0013), EC 3.2.1.52
   chitobiose + h2o => 2 n-acetyl-d-glucosamine  (lysosome)
   Genes: (Hexa and LOC100756663) or (Hexa and LOC100766960) or (Hexa and LOC100756951)

3. N-acetylgalactosamine kinase (ACGALK), EC 2.7.1.157, 2.7.1.162
   atp c10h12n5o13p3 + n-acetyl-d-galactosamine => proton + adp c10h12n5o10p2 + n-acetyl-d-galactosamine 1-phosphate  (cytosol)
   Genes: Galk2

4. UDP-N-acetylgalactosamine diphosphorylase (UAGALDP), EC 2.7.7.83
   proton + Uridine 5'-triphosphate + n-acetyl-d-galactosamine 1-phosphate => diphosphate + udp-n-acetyl-d-galactosamine  (cytosol)
   Genes: Uap1 or Uap1l1

5. UDP-N-acetylglucosamine 4-epimerase (UAG4E), EC 5.1.3.2, 5.1.3.7
   udp-n-acetyl-d-glucosamine <=> udp-n-acetyl-d-galactosamine  (cytosol)
   Genes: Gale or LOC100759306

6. N-acetylgalactosamine kinase (ITP) (ACGALK2)
   itp c10h11n4o14p3 + n-acetyl-d-galactosamine => proton + idp c10h11n4o11p2 + n-acetyl-d-galactosamine 1-phosphate  (cytosol)
   Genes: Galk2

7. N-acetylglucosamine kinase (ACGAMK), EC 2.7.1.59
   atp c10h12n5o13p3 + n-acetyl-d-glucosamine => proton + adp c10h12n5o10p2 + n-acetyl-d-glucosamine 6-phosphate  (cytosol)
   Genes: Nagk

8. phosphoacetylglucosamine mutase (ACGAMPM), EC 5.4.2.3
   n-acetyl-d-glucosamine 6-phosphate <=> n-acetyl-d-glucosamine 1-phosphate  (cytosol)
   Genes: Pgm3

9. UDP-N-acetylglucosamine diphosphorylase (UAGDP), EC 2.7.7.23
   proton + Uridine 5'-triphosphate + n-acetyl-d-glucosamine 1-phosphate => diphosphate + udp-n-acetyl-d-glucosamine  (cytosol)
   Genes: Uap1 or Uap1l1

10. UDP-N-acetyl-D-glucosamine 2-epimerase (Hydrolysis) (UAG2EMAi)
   h2o + udp-n-acetyl-d-glucosamine => proton + udp c9h11n2o12p2 + n-acetyl-d-mannosamine  (cytosol)
   Genes: Gne

11. N-acetyl-D-mannosamine kinase (AMANK), EC 2.7.1.60
   atp c10h12n5o13p3 + n-acetyl-d-mannosamine => proton + adp c10h12n5o10p2 + n-acetyl-d-mannosamine 6-phosphate  (cytosol)
   Genes: Gne or Nagk

12. N-Acetylneuraminate 9-phosphate pyruvate-lyase (pyruvate-phosphorylating) (ACNAM9PL), EC 2.5.1.57
   h2o + phosphoenolpyruvate + n-acetyl-d-mannosamine 6-phosphate => phosphate + n-acetylneuraminate 9-phosphate  (cytosol)
   Genes: Nans

13. N-Acetylneuraminate 9-phosphate phosphohydrolase (ACNAMPH), EC 3.1.3.29
   h2o + n-acetylneuraminate 9-phosphate => phosphate + n-acetylneuraminate  (cytosol)
   Genes: Nanp

14. CMP sialic acid synthase (CMPSAS)
   ctp c9h12n3o14p3 + n-acetylneuraminate => diphosphate + cmp-n-acetylneuraminate  (cytosol)
   Genes: Cmas

15. N-Acetylneuraminate 9-phosphate pyruvate-lyase (pyruvate-phosphorylating) (ACNAM9PL2)
   h2o + phosphoenolpyruvate + d-mannose 6-phosphate => phosphate + 2-keto-3-deoxy-d-glycero-d-galactononic acid 9-phosphate  (cytosol)
   Genes: Nans

16. 2-keto-3deoxy-D-glycero-D-galactononic acid phosphohydrolase (KDNH)
   h2o + 2-keto-3-deoxy-d-glycero-d-galactononic acid 9-phosphate => phosphate + 2-keto-3-deoxy-d-glycero-d-galactononic acid  (cytosol)

17. CMP sialic acid synthase, nuclear (CMPSASn), EC 2.7.7.43
   n-acetylneuraminate + ctp c9h12n3o14p3 => diphosphate + cmp-n-acetylneuraminate  (nucleus)
   Genes: Cmas

18. hexokinase (D-glucosamine:ATP) (HEX10), EC 2.7.1.1, 2.7.1.8
   atp c10h12n5o13p3 + d-glucosamine => proton + adp c10h12n5o10p2 + d-glucosamine 6-phosphate  (cytosol)
   Genes: Gck or Hk1 or Hk2 or Hk3 or Hkdc1

19. N-acetylglucosamine-6-phosphate synthase (ACGAM6PSi)
   acetyl-coa + d-glucosamine 6-phosphate => proton + coenzyme a + n-acetyl-d-glucosamine 6-phosphate  (cytosol)
   Genes: Gnpnat1

20. glucosamine-6-phosphate deaminase (G6PDA), EC 3.5.99.6
   h2o + d-glucosamine 6-phosphate => ammonium + d-fructose 6-phosphate  (cytosol)
   Genes: Gnpda2 or Gnpda1

21. UDP-D-Glucuronate Carboxy-Lyase (UDP-D-Xylose-Forming) (HMR_4124)
   proton + udp-d-glucuronate => co2 + udp-d-xylose  (endoplasmic reticulum)
   Genes: Uxs1

22. Glycolysis / Glyconeogenesis EC:2.7.1.1 (r0363)
   itp c10h11n4o14p3 + d-glucosamine => proton + idp c10h11n4o11p2 + d-glucosamine 6-phosphate  (cytosol)
   Genes: Hk1 or Hk2 or Hk3

23. Glycolysis / Glyconeogenesis EC:2.7.1.1 (r0364)
   datp c10h12n5o12p3 + d-glucosamine => proton + dadp c10h12n5o9p2 + d-glucosamine 6-phosphate  (cytosol)
   Genes: Hk1 or Hk2 or Hk3

24. GDP-L-fucose:NADP+ 4-oxidoreductase (3,5-epimerizing) Fructose and mannose metabolism EC:1.1.1.271 (r0782)
   proton + nicotinamide adenine dinucleotide - reduced + gdp-4-dehydro-6-deoxy-d-mannose => nicotinamide adenine dinucleotide + gdp-l-fucose  (cytosol)
   Genes: Gfus